One subsystem of Path2Models BMID000000142214, a genome-scale metabolic model of Vibrio cholerae serotype O1 (strain ATCC 39541 / Ogawa 395 / O395): 1 reaction.
The model assigns no subsystems; reactions are grouped by the KEGG pathway of their KEGG reaction, so a group may be only a fragment of its pathway. Arrows are two-way because the pipeline did not curate directions.

1. 2-trans,6-trans-farnesol:NADP+ 1-oxidoreductase, EC 1.1.1.216
   H(+) + (2E,6E)-farnesal + NADPH <=> (2E,6E)-farnesol + NADP(+)  (intracellular)

Subsystem: Insect hormone biosynthesis